2702.269 (emmamglass/bacterialvaginosis_interactions): Terpenoid backbone biosynthesis
Organism: Gardnerella vaginalis
9 reactions and 6 genes.
The model file names no subsystems; reactions are grouped by the subsystem or pathway that their identifiers have in BiGG, VMH, KEGG or MetaCyc, so a group may be only a fragment of its pathway.
The model names genes by KEGG entries, such as tfr:BR63_04245. These are probably homologs, not this organism's own genes.

1. (E)-4-hydroxy-3-methylbut-2-en-1-yl diphosphate reductase (rxn26481_c), EC 1.17.1.2
   1-Hydroxy-2-methyl-2-butenyl 4-diphosphate + NADH + H+ => H2O + NAD + DMAPP  (cytosol)
   Genes: tfr:BR63_04245

2. (2E,6E)-farnesyl diphosphate synthetase (rxn38135_c), EC 2.5.1.1
   DMAPP + Isopentenyldiphosphate => PPi + H+ + Geranyldiphosphate  (cytosol)
   Genes: gvg:HMPREF0421_20604

3. (2E,6E)-farnesyl diphosphate synthase (rxn38104_c), EC 2.5.1.10
   Isopentenyldiphosphate + Geranyldiphosphate => Farnesyldiphosphate + PPi + H+  (cytosol)
   Genes: gvg:HMPREF0421_20604

4. Trans,Trans-Farnesyl-Diphosphate:Isopentenyl-Diphosphate Farnesyltranstransferase (rxn38099_c), EC 2.5.1.29
   Isopentenyldiphosphate + Farnesyldiphosphate => Geranylgeranyl diphosphate + PPi + H+  (cytosol)
   Genes: gvg:HMPREF0421_20604

5. Isopentenylpyrophosphate Isomerase (rxn19936_c), EC 5.3.3.2
   Isopentenyldiphosphate <=> DMAPP  (cytosol)
   Genes: gvg:HMPREF0421_21151

6. (E)-4-hydroxy-3-methylbut-2-en-1-yl diphosphate reductase (rxn19956_c), EC 1.17.1.2
   NADPH + H+ + 1-Hydroxy-2-methyl-2-butenyl 4-diphosphate => H2O + NADP + Isopentenyldiphosphate  (cytosol)
   Genes: tfr:BR63_04245

7. Di-Trans,Poly-Cis-Decaprenyl-Diphosphate:Isopentenyl-Diphosphate (rxn32376_c), EC 2.5.1.31
   trans,trans,cis-Geranylgeranyl diphosphate + 7 Isopentenyldiphosphate => 7 PPi + 7 H+ + Bactoprenyl diphosphate  (cytosol)
   Genes: gvg:HMPREF0421_20508

8. Atp:(R)-5-Diphosphomevalonate Carboxy-Lyase (Adding Atp; Isopentenyl-Diphosphate-Forming) (rxn00829_c), EC 4.1.1.33
   5-diphosphomevalonate + ATP => Isopentenyldiphosphate + ADP + Phosphate + CO2  (cytosol)
   Genes: gvg:HMPREF0421_21152

9. Hydroxymethylglutaryl-Coa Reductase (rxn37685_c), EC 1.1.1.88
   Mevalonic acid + 2 NAD + CoA <=> 2 NADH + 2 H+ + HMG-CoA  (cytosol)
   Genes: gvg:HMPREF0421_21108

Genes: gvg:HMPREF0421_20604, gvg:HMPREF0421_21151, tfr:BR63_04245, gvg:HMPREF0421_21152, gvg:HMPREF0421_21108, gvg:HMPREF0421_20508